Biosynthesis of vancomycin group antibiotics in Bifidobacterium bifidum (strain S17)
Subsystem of Path2Models BMID000000140442, a genome-scale metabolic model of Bifidobacterium bifidum (strain S17). It holds 1 reaction and 4 genes.
The model assigns no subsystems; reactions are grouped by the KEGG pathway of their KEGG reaction, so a group may be only a fragment of its pathway. Arrows are two-way because the pipeline did not curate directions.

- H2O + dTDP-4-dehydro-6-deoxy-alpha-D-glucose ⇌ dTDP-alpha-D-glucose in the intracellular. dTDPglucose 4,6-hydro-lyase (EC 4.2.1.46), encoded by BBIF_0046 or BBIF_0051 or MetaCyc_GH1R_49_MONOMER or MetaCyc_GH1R_54_MONOMER. KEGG R06513.